One subsystem of KBase model GCF_001484065.1, a genome-scale metabolic model of Pannonibacter phragmitetus: 5 reactions and 13 genes.
The model file names no subsystems; reactions are grouped by the subsystem or pathway that their identifiers have in BiGG, VMH, KEGG or MetaCyc, so a group may be only a fragment of its pathway.

- ATP + Glycine + gamma-Glutamylcysteine -> ADP + Phosphate + GSH + H+ in the cytosol. gamma-L-Glutamyl-L-cysteine:glycine ligase (ADP-forming) (EC 6.3.2.3), encoded by APZ00_RS06360.
- H2O + GSH <-> L-Glutamate + Cys-Gly in the cytosol. glutathione gamma-glutamylaminopeptidase (EC 2.3.2.2, 3.4.19.13), encoded by APZ00_RS09040 and APZ00_RS07375 and APZ00_RS01725 and APZ00_RS16550 and APZ00_RS24800.
- ATP + L-Glutamate + L-Cysteine -> ADP + Phosphate + H+ + gamma-Glutamylcysteine in the cytosol. L-Glutamate:L-cysteine gamma-ligase (ADP-forming) (EC 6.3.2.2), encoded by APZ00_RS01620.
- H2O + Cys-Gly <-> Glycine + L-Cysteine in the cytosol. L-cysteinylglycine dipeptidase (EC 3.4.11.1, 3.4.11.2, 3.4.11.23), encoded by APZ00_RS16095 or APZ00_RS18885 or APZ00_RS21255 or APZ00_RS22990 or APZ00_RS03210.
- NADP + 2 GSH <-> NADPH + H+ + Oxidized glutathione in the cytosol. glutathione:NADP+ oxidoreductase (EC 1.6.4.2, 1.8.1.7), encoded by APZ00_RS22640.

Subsystem: Glutathione metabolism